thiazole component of thiamine diphosphate biosynthesis I in an organism or community that the file does not name
Subsystem of GCA_000024265.1 (dienerlab/2026_strain_course), a genome-scale metabolic model of an organism or community that the file does not name. It holds 5 reactions and 7 genes.

reaction | equation | compartment | EC | gene rule | PMID
rxn03909_c0: 1-Deoxy-D-xylulose-5-phosphate pyruvate-lyase (carboxylating) | H+ + Pyruvate + Glyceraldehyde3-phosphate → CO2 + 1-deoxy-D-xylulose5-phosphate | cytosol | 2.2.1.7 | CP001726_1_2533 | -
rxn27289_c0: thiazole synthase | 1-deoxy-D-xylulose5-phosphate + C-terminal Gly-NH-CH(2)-C(O)SH residue + Iminoglycine → 2 H2O + (2R,5Z)-4-methyl-5-[2-(phosphonatooxy)ethylidene]-2,5-dihydro-1,3-thiazole-2-carboxylate + C-terminal Gly-Gly residue | cytosol | 2.8.1.10 | CP001726_1_1743 | -
rxn90017_c0: 2-iminoacetate synthase | S-Adenosyl-L-methionine + NADPH + L-Tyrosine → H+ + NADP + L-Methionine + 5'-Deoxyadenosine + Iminoglycine + p-Cresol | cytosol | 4.1.99.19 | CP001726_1_1742 | -
rxn25837_c0: RXN-9787 | L-Cysteine + a [ThiI sulfur-carrier protein]-L-cysteine → L-Alanine + a ThiI persulfide | cytosol | 2.8.1.7 | CP001726_1_1345 or CP001726_1_2086 or CP001726_1_2270 or CP001726_1_619 | -
rxn25838_c0: RXN-9788 | 2 Reducedferredoxin + a ThiI persulfide + Adenylated-ThiS-Proteins → AMP + 2 Oxidizedferredoxin + a [ThiI sulfur-carrier protein]-L-cysteine + C-terminal Gly-NH-CH(2)-C(O)SH residue | cytosol | 2.8.1.7 | CP001726_1_1345 or CP001726_1_2086 or CP001726_1_2270 or CP001726_1_619 | -

Genes: CP001726_1_2533, CP001726_1_1345, CP001726_1_2086, CP001726_1_2270, CP001726_1_619, CP001726_1_1743, CP001726_1_1742